One subsystem of GCA_003086375-draft (mjrimon/Sulfolobus-panGEM), a genome-scale metabolic model of an organism or community that the file does not name: 6 reactions and 2 genes.

1. D-glucose-6-phosphate aldose-ketose-isomerase, EC 5.3.1.9
   D-glucose-6-phosphate <=> D-fructose-6-phosphate  (cytosol)
   Genes: PVU71146.1

2. L-glutamine:D-fructose-6-phosphate isomerase (deaminating), EC 2.6.1.16, 5.3.1.19
   L-Glutamine + D-fructose-6-phosphate <=> L-Glutamate + D-Glucosamine phosphate  (cytosol)
   Genes: PVU69128.1

3. L-glutamine:D-fructose-6-phosphate isomerase (deaminating), EC 2.6.1.16, 5.3.1.19
   L-Glutamine + 6-O-phosphonato-beta-D-fructofuranose <=> L-Glutamate + D-Glucosamine phosphate  (cytosol)
   Genes: PVU69128.1

4. beta-D-Glucose 6-phosphate ketol-isomerase, EC 5.3.1.9
   beta-D-Glucose 6-phosphate <=> D-fructose-6-phosphate  (cytosol)
   Genes: PVU71146.1

5. alpha-D-Glucose 6-phosphate ketol-isomerase, EC 5.3.1.9
   D-glucose-6-phosphate <=> beta-D-Glucose 6-phosphate  (cytosol)
   Genes: PVU71146.1

6. alpha-D-Glucose 6-phosphate ketol-isomerase, EC 5.3.1.9
   6-O-phosphonato-alpha-D-glucopyranose <=> 6-O-phosphonato-beta-D-fructofuranose  (cytosol)
   Genes: PVU71146.1

Genes: PVU69128.1, PVU71146.1

Subsystem: UDP-N-acetyl-D-galactosamine biosynthesis III